# Cardiolipin Biosynthesis CL(11:0/11:0/i-13:0/i-24:0) (PW184521)

Organism: Homo sapiens
Category: Metabolic

## Summary
Cardiolipin (CL) is an important component of the inner mitochondrial membrane where it constitutes about 20% of the total lipid composition. It is essential for the optimal function of numerous enzymes that are involved in mitochondrial energy metabolism (Wikipedia). Cardiolipin biosynthesis occurs mainly in the mitochondria, but there also exists an alternative synthesis route for CDP-diacylglycerol that takes place in the endoplasmic reticulum. This second route may supplement this pathway. All membrane-localized enzymes are coloured dark green in the image. First, dihydroxyacetone phosphate (or glycerone phosphate) from glycolysis is used by the cytosolic enzyme glycerol-3-phosphate dehydrogenase [NAD(+)] to synthesize sn-glycerol 3-phosphate. Second, the mitochondrial outer membrane enzyme glycerol-3-phosphate acyltransferase esterifies an acyl-group to the sn-1 position of sn-glycerol 3-phosphate to form 1-acyl-sn-glycerol 3-phosphate (lysophosphatidic acid or LPA). Third, the enzyme 1-acyl-sn-glycerol-3-phosphate acyltransferase converts LPA into phosphatidic acid (PA or 1,2-diacyl-sn-glycerol 3-phosphate) by esterifying an acyl-group to the sn-2 position of the glycerol backbone. PA is then transferred to the inner mitochondrial membrane to continue cardiolipin synthesis. Fourth, magnesium-dependent phosphatidate cytidylyltransferase catalyzes the conversion of PA into CDP-diacylglycerol. Fifth, CDP-diacylglycerol--glycerol-3-phosphate 3-phosphatidyltransferase synthesizes phosphatidylglycerophosphate (PGP). Sixth, phosphatidylglycerophosphatase and protein-tyrosine phosphatase dephosphorylates PGP to form phosphatidylglycerol (PG). Last, cardiolipin synthase catalyzes the synthesis of cardiolipin by transferring a phosphatidyl group from a second CDP-diacylglycerol to PG. It requires a divalent metal cation cofactor.

## Reactions among these elements
1. Dihydroxyacetone phosphate + NADH => Glycerol 3-phosphate + NAD; catalyst: Glycerol-3-phosphate dehydrogenase [NAD(+)], cytoplasmic (GPD1)

## Proteins
Glycerol-3-phosphate dehydrogenase [NAD(+)], cytoplasmic (GPD1, P21695); 1-Acyl-sn-glycerol-3-phosphate acyltransferase epsilon (AGPAT5, Q9NUQ2); Phosphatidate cytidylyltransferase 2 (CDS2, O95674); CDP-diacylglycerol--glycerol-3-phosphate 3-phosphatidyltransferase, mitochondrial (PGS1, Q32NB8); Phosphatidylglycerophosphatase and protein-tyrosine phosphatase 1 (PTPMT1, Q8WUK0); Cardiolipin synthase (CRLS1, Q9UJA2); Glycerol-3-phosphate acyltransferase

## Genes in the diagram
GPAM

## Metabolites
CDP-DG(i-13:0/i-24:0); Coenzyme A; Cytidine monophosphate; Cytidine triphosphate; Dihydroxyacetone phosphate; Glycerol 3-phosphate; Hydrogen Ion; NAD; NADH; PG(16:0/16:0); Phosphate; Pyrophosphate; Undecanoyl-CoA; Water

## References
PMID 16678169, PMID 21173190, PMID 22409430, PMID 18238778, PMID 16460752